One subsystem of Path2Models BMID000000142842, a genome-scale metabolic model of Thiocystis violascens (strain ATCC 17096 / DSM 198 / 6111): 5 reactions and 2 genes.
The model assigns no subsystems; reactions are grouped by the KEGG pathway of their KEGG reaction, so a group may be only a fragment of its pathway. Arrows are two-way because the pipeline did not curate directions.

- pyruvate + acetaldehyde <=> 4-hydroxy-2-oxopentanoate in the intracellular. 4-hydroxy-2-oxopentanoate pyruvate-lyase (acetaldehyde-forming) (EC 4.1.3.39), encoded by Thivi_0520. KEGG R00750.
- H(+) + NADH(2-) + biphenyl + dioxygen <=> (1S,2R)-3-phenylcyclohexa-3,5-diene-1,2-diol + NAD(+) in the intracellular. biphenyl,NADH2:oxygen oxidoreductase (2,3-hydroxylating) (EC 1.14.12.18), encoded by Thivi_0845. KEGG R05263.
- H(+) + biphenyl + dioxygen + NADPH <=> (1S,2R)-3-phenylcyclohexa-3,5-diene-1,2-diol + NADP(+) in the intracellular. biphenyl,NADH:oxygen oxidoreductase (2,3-hydroxylating) (EC 1.14.12.18), encoded by Thivi_0845. KEGG R05264.
- H(+) + dioxygen + NADPH + 4-chlorobiphenyl <=> NADP(+) + (1S,2R)-3-(4-chlorophenyl)cyclohexa-3,5-diene-1,2-diol in the intracellular. R05262 (EC 1.14.12.18), encoded by Thivi_0845. KEGG R05262.
- H(+) + NADH(2-) + dioxygen + 4-chlorobiphenyl <=> (1S,2R)-3-(4-chlorophenyl)cyclohexa-3,5-diene-1,2-diol + NAD(+) in the intracellular. biphenyl,NADH:oxygen oxidoreductase (2,3-hydroxylating) (EC 1.14.12.18), encoded by Thivi_0845. KEGG R05261.

Subsystem: Dioxin degradation